Alanine, aspartate and glutamate metabolism in Bartonella bacilliformis
Subsystem of 774.13 (emmamglass/PATHGENN), a genome-scale metabolic model of Bartonella bacilliformis. It holds 10 reactions and 12 genes.
The model file names no subsystems; reactions are grouped by the subsystem or pathway that their identifiers have in BiGG, VMH, KEGG or MetaCyc, so a group may be only a fragment of its pathway.
The model names genes by KEGG entries, such as bbk:BARBAKC583_1262. These are probably homologs, not this organism's own genes.

- L-Asparagine + H2O => NH3 + L-Aspartate in the cytosol. ASNN (EC 3.5.1.1, 3.5.1.38), encoded by bbk:BARBAKC583_1262.
- 2-Oxoglutarate + L-Aspartate <=> L-Glutamate + Oxaloacetate in the cytosol. 2-oxoglutarate-glutamate aminotransferase (EC 2.6.1.1), encoded by bbk:BARBAKC583_0979.
- ATP + NH3 + L-Glutamate => ADP + Phosphate + L-Glutamine + H+ in the cytosol. Glutamate-Ammonia Ligase (EC 6.3.1.2), encoded by bbk:BARBAKC583_0295 or bbk:BARBAKC583_0733.
- H2O + L-Glutamine => NH3 + L-Glutamate in the cytosol. GLUN (EC 3.5.1.2, 3.5.1.38, 6.3.5.4), encoded by haxi:HAALTHF_04080n or bbk:BARBAKC583_0975 or bbk:BARBAKC583_0972.
- H2O + NAD + L-Glutamate <=> NADH + NH3 + 2-Oxoglutarate + H+ in the cytosol. L-Glutamate:NAD+ oxidoreductase (deaminating) (EC 1.4.1.2, 1.4.1.3, 1.4.1.4), encoded by bbk:BARBAKC583_0066.
- 2-Oxoglutaramate + H2O <=> NH3 + 2-Oxoglutarate in the cytosol. 2-Oxoglutaramate amidohydrolase (EC 3.5.1.-, 3.5.1.111, 3.5.1.3), encoded by hgn:E6W36_08880.
- L-Glutamine + D-fructose-6-phosphate <=> D-Glucosamine phosphate + L-Glutamate in the cytosol. Glucosamine--Fructose-6-Phosphate Aminotransferase (Isomerizing) (EC 2.6.1.16), encoded by bbk:BARBAKC583_0755.
- 2-Oxosuccinamate + H2O <=> NH3 + Oxaloacetate in the cytosol. 2-Oxosuccinamate amidohydrolase (EC 3.5.1.-, 3.5.1.3), encoded by hgn:E6W36_08880.
- Citrulline + ATP + L-Aspartate => L-Argininosuccinate + PPi + AMP + 2 H+ in the cytosol. ARGSS (EC 6.3.4.5), encoded by bbk:BARBAKC583_1361.
- L-Argininosuccinate <=> L-Arginine + Fumarate in the cytosol. 2-(Nomega-L-arginino)succinate arginine-lyase (fumarate-forming) (EC 4.3.2.1), encoded by bbk:BARBAKC583_0054.

Genes: bbk:BARBAKC583_0295, bbk:BARBAKC583_0733, haxi:HAALTHF_04080n, bbk:BARBAKC583_0975, bbk:BARBAKC583_0972, bbk:BARBAKC583_1262, bbk:BARBAKC583_0979, bbk:BARBAKC583_0066, bbk:BARBAKC583_1361, hgn:E6W36_08880, bbk:BARBAKC583_0755, bbk:BARBAKC583_0054